AGORA2 Escherichia coli 9 1649: N-glycan degradation
Organism: Escherichia coli 9 1649
7 reactions and 6 genes.

1. CMP-N-acetylneuraminate:alpha-N-acetylneuraminyl-2,3-beta-D-galactoside alpha-2,8-N-acetylneuraminyltransferase
   CMP-N-acetyl-beta-neuraminate(2-) + alpha-N-acetylneuraminosyl-(2->3)-beta-D-galactosyl-(1->4)-beta-D-glucosylceramide(1-) ⇌ CMP + GD3 + H+  (cytosol)
   Genes: EC91649_RS11405

2. CMP-N-acetylneuraminate:alpha-N-acetylneuraminyl-2,3-beta-D-galactoside alpha-2,8-N-acetylneuraminyltransferase
   alpha-N-Acetylneuraminyl-2,3-beta-D-galactosyl-R + CMP-N-acetyl-beta-neuraminate(2-) ⇌ alpha-N-Acetylneuraminyl-2,8-alpha-N-acetylneuraminyl-2,3-beta-D- galactosyl-R + CMP + H+  (cytosol)
   Genes: EC91649_RS11405

3. Acylneuraminyl hydrolase
   N-acetylneuraminate + GT1b ⇌ GQ1 + H2O  (cytosol)
   Genes: WP_000871488.1

4. Acylneuraminyl hydrolase
   N-acetylneuraminate + D-galactosyl-N-acylsphingosine + H+ ⇌ N-Acetylneuraminyl-Galactosylceramide + H2O  (cytosol)
   Genes: WP_000871488.1

5. beta-L-galactose-1-phosphate phosphohydrolase
   D-galactopyranose 1-phosphate + H2O ⇌ L-Galactose + phosphate  (cytosol)
   Genes: WP_001350296.1

6. D-Galactosyl-N-acetyl-D-galactosaminyl-(N-acetylneuraminyl)-D- galactosyl-D-glucosylceramide galactohydrolase
   ganglioside GM1 + H2O ⇌ N-Acetyl-D-galactosaminyl-1,4-beta-N-acetylneuraminyl-2,3-alpha-D- galactosyl-1,4-beta-D-glucosylceramide + D-Galactose  (cytosol)
   Genes: EC91649_RS22915

7. UDP-alpha-D-galactose:D-galactosyl-(1->4)-beta-D-glucosyl-R 3-beta-galactosyltransferase
   D-Galactosyl-1,4-beta-D-glucosyl-R + UDP-D-galactose(2-) ⇌ D-Galactosyl-1,3-beta-D-galactosyl-1,4-beta-D-glucosyl-R + H+ + UDP  (cytosol)
   Genes: EC91649_RS09700 or WP_000139678.1